fatty acid elongation -- saturated in an organism or community that the file does not name
Subsystem of output_orthofinder_from_LF82 (PaulineGHG/aucomana), a genome-scale metabolic model of an organism or community that the file does not name. It holds 3 reactions and 2 genes.

1. enoyl-[acyl-carrier-protein] reductase [NadH]
   a trans-2-enoyl-[acyl-carrier protein] + NADH + H+ => a 2,3,4-saturated fatty acyl-[acp] + NAD+  (cytosol)
   Genes: EC042_1414

2. 3-oxoacyl-[acyl-carrier-protein] synthase 1
   a 2,3,4-saturated fatty acyl-[acp] + a malonyl-[acp] + H+ => a 3-oxoacyl-[acp] + CO2 + a soluble [acyl-carrier protein]  (cytosol)
   Genes: EC042_2564

3. 2,3,4-saturated fatty acyl-[acp] dehydrogenase
   NADPH + a trans-2-enoyl-[acyl-carrier protein] + H+ => a 2,3,4-saturated fatty acyl-[acp] + NADP+  (cytosol)
   Genes: EC042_1414